KBase model GCF_000196015.1: Alanine, aspartate and glutamate metabolism
Organism: Cupriavidus metallidurans CH34
15 reactions and 25 genes.
The model file names no subsystems; reactions are grouped by the subsystem or pathway that their identifiers have in BiGG, VMH, KEGG or MetaCyc, so a group may be only a fragment of its pathway.

1. (S)-1-pyrroline-5-carboxylate:NAD+ oxidoreductase, EC 1.5.1.12
   2 H2O + NAD + 1-Pyrroline-5-carboxylate <-> NADH + L-Glutamate + H+  (cytosol)
   Genes: RMET_RS17535

2. L-glutamine:D-fructose-6-phosphate isomerase (deaminating), EC 2.6.1.16
   L-Glutamine + D-fructose-6-phosphate <-> L-Glutamate + D-Glucosamine phosphate  (cytosol)
   Genes: RMET_RS00950

3. L-Glutamate:NAD+ oxidoreductase (deaminating), EC 1.4.1.2, 1.4.1.3, 1.4.1.4
   H2O + NAD + L-Glutamate <-> NADH + NH3 + 2-Oxoglutarate + H+  (cytosol)
   Genes: RMET_RS05950 or RMET_RS02015

4. 4-Aminobutanoate:2-oxoglutarate aminotransferase, EC 2.6.1.19
   2-Oxoglutarate + GABA <-> L-Glutamate + 4-Oxobutanoate  (cytosol)
   Genes: RMET_RS08140

5. L-Glutamate:ammonia ligase (ADP-forming), EC 6.3.1.2
   ATP + NH3 + L-Glutamate -> ADP + Phosphate + L-Glutamine + H+  (cytosol)
   Genes: RMET_RS10315

6. L-Glutamine amidohydrolase, EC 3.5.1.2, 3.5.1.38, 6.3.5.4
   H2O + L-Glutamine -> NH3 + L-Glutamate  (cytosol)
   Genes: RMET_RS19510 or RMET_RS03430

7. L-Glutamate:NADP+ oxidoreductase (deaminating), EC 1.4.1.3, 1.4.1.4
   H2O + NADP + L-Glutamate <-> NADPH + NH3 + 2-Oxoglutarate + H+  (cytosol)
   Genes: RMET_RS02015 and RMET_RS26190

8. L-Aspartate:2-oxoglutarate aminotransferase, EC 2.6.1.1
   2-Oxoglutarate + L-Aspartate <-> L-Glutamate + Oxaloacetate  (cytosol)
   Genes: RMET_RS04910 and RMET_RS08095 and RMET_RS01060 and RMET_RS05665

9. L-glutamate 1-carboxy-lyase (4-aminobutanoate-forming), EC 4.1.1.15
   L-Glutamate + H+ -> CO2 + GABA  (cytosol)
   Genes: RMET_RS08845 or RMET_RS02330

10. L-Glutamate:NADP+ oxidoreductase (transaminating), EC 1.4.1.13
   NADP + 2 L-Glutamate <-> NADPH + 2-Oxoglutarate + L-Glutamine + H+  (cytosol)
   Genes: RMET_RS16360 and RMET_RS16365

11. L-aspartate:L-glutamine amido-ligase (AMP-forming), EC 6.3.5.4
   H2O + ATP + L-Aspartate + L-Glutamine -> PPi + AMP + L-Glutamate + 2 H+ + L-Asparagine  (cytosol)

12. L-Asparagine amidohydrolase, EC 3.5.1.1, 3.5.1.38
   H2O + L-Asparagine -> NH3 + L-Aspartate  (cytosol)
   Genes: RMET_RS09925 and RMET_RS07965

13. L-Aspartic acid:oxygen oxidoreductase (deaminating), EC 1.4.3.16, 1.4.3.2
   H2O + O2 + L-Aspartate -> NH3 + H2O2 + Oxaloacetate  (cytosol)
   Genes: RMET_RS14400 and RMET_RS22190

14. L-Citrulline:L-aspartate ligase (AMP-forming), EC 6.3.4.5
   ATP + L-Aspartate + Citrulline <-> PPi + AMP + 2 H+ + L-Argininosuccinate  (cytosol)
   Genes: RMET_RS18715

15. 2-(Nomega-L-arginino)succinate arginine-lyase (fumarate-forming), EC 4.3.2.1
   L-Argininosuccinate <-> L-Arginine + Fumarate  (cytosol)
   Genes: RMET_RS22385 and RMET_RS23945 and RMET_RS13805